2-Oxocarboxylic acid metabolism - Mycobacterium senriense
KEGG pathway mser01210
Organism: Mycobacterium senriense (Prokaryotes > Bacteria > Actinomycetota > Mycobacterium)
Projected from a reference pathway through KEGG orthologs, so not all of it need apply to this organism.
Only part of this genome's gene assignments is listed here.
Class: Pathway map

Valine/isoleucine biosynthesis, pyruvate => valine / 2-oxobutanoate => isoleucine (module M00019, complete in this genome)
Step 1: Pyruvate => (S)-2-Acetolactate. (S)-2-Acetolactate + CO2 <=> 2 Pyruvate (R00226, EC 2.2.1.6). Catalysed by acetolactate synthase I/III small subunit: ilvH (MTY59_54420).
Step 2: (S)-2-Acetolactate <=> 3-Hydroxy-3-methyl-2-oxobutanoic acid (R05071, EC 1.1.1.86). Catalysed by ketol-acid reductoisomerase: ilvC (MTY59_54410).
Step 3: 3-Hydroxy-3-methyl-2-oxobutanoic acid => (R)-2,3-Dihydroxy-3-methylbutanoate. (R)-2,3-Dihydroxy-3-methylbutanoate + NADP+ <=> 3-Hydroxy-3-methyl-2-oxobutanoic acid + NADPH + H+ (R04440, EC 1.1.1.86). Catalysed by ketol-acid reductoisomerase: ilvC.
Alternative to steps 2-3: (S)-2-Acetolactate => (R)-2,3-Dihydroxy-3-methylbutanoate. (R)-2,3-Dihydroxy-3-methylbutanoate + NADP+ <=> (S)-2-Acetolactate + NADPH + H+ (R04439, EC 1.1.1.86). Catalysed by ketol-acid reductoisomerase: ilvC.
Step 4: (R)-2,3-Dihydroxy-3-methylbutanoate => 3-Methyl-2-oxobutanoic acid. (R)-2,3-Dihydroxy-3-methylbutanoate <=> 3-Methyl-2-oxobutanoic acid + H2O (R04441, EC 4.2.1.9). Catalysed by dihydroxy-acid dehydratase: ilvD (MTY59_12470).
Step 5: 3-Methyl-2-oxobutanoic acid <=> L-Valine. L-Valine + 2-Oxoglutarate <=> 3-Methyl-2-oxobutanoic acid + L-Glutamate (R01214, EC 2.6.1.42). Catalysed by branched-chain amino acid aminotransferase: ilvE (MTY59_38450).
Step 6: New starting compound: 2-Oxobutanoate => (S)-2-Aceto-2-hydroxybutanoate. Pyruvate + 2-Oxobutanoate <=> (S)-2-Aceto-2-hydroxybutanoate + CO2 (R08648, EC 2.2.1.6). Catalysed by acetolactate synthase I/III small subunit: ilvH.
Step 7: (S)-2-Aceto-2-hydroxybutanoate <=> (R)-3-Hydroxy-3-methyl-2-oxopentanoate (R05069, EC 1.1.1.86). Catalysed by ketol-acid reductoisomerase: ilvC.
Step 8: (R)-3-Hydroxy-3-methyl-2-oxopentanoate => (R)-2,3-Dihydroxy-3-methylpentanoate. (R)-2,3-Dihydroxy-3-methylpentanoate + NADP+ <=> (R)-3-Hydroxy-3-methyl-2-oxopentanoate + NADPH + H+ (R05068, EC 1.1.1.86). Catalysed by ketol-acid reductoisomerase: ilvC.
Step 9: (R)-2,3-Dihydroxy-3-methylpentanoate => (S)-3-Methyl-2-oxopentanoic acid. (R)-2,3-Dihydroxy-3-methylpentanoate <=> (S)-3-Methyl-2-oxopentanoic acid + H2O (R05070, EC 4.2.1.9). Catalysed by dihydroxy-acid dehydratase: ilvD.
Step 10: (S)-3-Methyl-2-oxopentanoic acid <=> L-Isoleucine. L-Isoleucine + 2-Oxoglutarate <=> (S)-3-Methyl-2-oxopentanoic acid + L-Glutamate (R02199, EC 2.6.1.42). Catalysed by branched-chain amino acid aminotransferase: ilvE.

Citrate cycle, first carbon oxidation, oxaloacetate => 2-oxoglutarate (module M00010, complete in this genome)
Step 1: Oxaloacetate + Acetyl-CoA => Citrate. Citrate + CoA <=> Acetyl-CoA + H2O + Oxaloacetate (R00351, EC 2.3.3.1, 2.3.3.5). Catalysed by citrate synthase: citA (MTY59_28070), gltA2 (MTY59_28090); 2-methylcitrate synthase: gltA1 (MTY59_21840).
Step 2: Citrate => Isocitrate. Citrate <=> cis-Aconitate + H2O (R01325, EC 4.2.1.3). Catalysed by aconitate hydratase A / 2-methylisocitrate dehydratase: acn (MTY59_48660). Then: Isocitrate <=> cis-Aconitate + H2O (R01900, EC 4.2.1.3). Catalysed by aconitate hydratase A / 2-methylisocitrate dehydratase: acn. Alternatively: Citrate <=> Isocitrate (R01324, EC 4.2.1.3). Catalysed by aconitate hydratase A / 2-methylisocitrate dehydratase: acn.
Step 3: Isocitrate => 2-Oxoglutarate. Isocitrate + NADP+ <=> Oxalosuccinate + NADPH + H+ (R01899, EC 1.1.1.42). Catalysed by isocitrate dehydrogenase: icd (MTY59_05230), icd2 (MTY59_05240). Then: Oxalosuccinate <=> 2-Oxoglutarate + CO2 (R00268, EC 1.1.1.42). Catalysed by isocitrate dehydrogenase: icd, icd2. Alternatively: Isocitrate + NADP+ <=> 2-Oxoglutarate + CO2 + NADPH + H+ (R00267, EC 1.1.1.42). Catalysed by isocitrate dehydrogenase: icd, icd2.

Ornithine biosynthesis, glutamate => ornithine (module M00028, complete in this genome)
Step 1: L-Glutamate => N-Acetyl-L-glutamate. Acetyl-CoA + L-Glutamate <=> CoA + N-Acetyl-L-glutamate (R00259, EC 2.3.1.1). Catalysed by amino-acid N-acetyltransferase: argA (MTY59_52180); glutamate N-acetyltransferase / amino-acid N-acetyltransferase: argJ (MTY59_46580).
Step 2: N-Acetyl-L-glutamate => N-Acetyl-L-glutamate 5-phosphate. ATP + N-Acetyl-L-glutamate <=> ADP + N-Acetyl-L-glutamate 5-phosphate (R02649, EC 2.7.2.8). Catalysed by acetylglutamate kinase: argB (MTY59_46570).
Step 3: N-Acetyl-L-glutamate 5-phosphate => N-Acetyl-L-glutamate 5-semialdehyde. N-Acetyl-L-glutamate 5-semialdehyde + Orthophosphate + NADP+ <=> N-Acetyl-L-glutamate 5-phosphate + NADPH + H+ (R03443, EC 1.2.1.38). Catalysed by N-acetyl-gamma-glutamyl-phosphate reductase: argC (MTY59_46590).
Step 4: N-Acetyl-L-glutamate 5-semialdehyde => N-Acetylornithine. N-Acetylornithine + 2-Oxoglutarate <=> N-Acetyl-L-glutamate 5-semialdehyde + L-Glutamate (R02283, EC 2.6.1.11). Catalysed by acetylornithine/N-succinyldiaminopimelate aminotransferase: argD (MTY59_46560).
Step 5: N-Acetylornithine => L-Ornithine. N-Acetylornithine + L-Glutamate <=> L-Ornithine + N-Acetyl-L-glutamate (R02282, EC 2.3.1.35). Catalysed by glutamate N-acetyltransferase / amino-acid N-acetyltransferase: argJ.

Leucine biosynthesis, 2-oxoisovalerate => 2-oxoisocaproate (module M00432, complete in this genome)
Step 1: 3-Methyl-2-oxobutanoic acid + Acetyl-CoA => alpha-Isopropylmalate. alpha-Isopropylmalate + CoA <=> Acetyl-CoA + 3-Methyl-2-oxobutanoic acid + H2O (R01213, EC 2.3.3.13). Catalysed by 2-isopropylmalate synthase: leuA (MTY59_22460).
Step 2: alpha-Isopropylmalate => (2R,3S)-3-Isopropylmalate. alpha-Isopropylmalate <=> 2-Isopropylmaleate + H2O (R03968, EC 4.2.1.33). Catalysed by 3-isopropylmalate/(R)-2-methylmalate dehydratase large subunit: leuC (MTY59_34990), leuC (MTY59_54320); 3-isopropylmalate/(R)-2-methylmalate dehydratase small subunit: leuD (MTY59_34980), leuD (MTY59_54310). Then: (2R,3S)-3-Isopropylmalate <=> 2-Isopropylmaleate + H2O (R04001, EC 4.2.1.33). Catalysed by 3-isopropylmalate/(R)-2-methylmalate dehydratase large subunit: leuC; 3-isopropylmalate/(R)-2-methylmalate dehydratase small subunit: leuD.
Step 3: (2R,3S)-3-Isopropylmalate => 4-Methyl-2-oxopentanoate. (2R,3S)-3-Isopropylmalate + NAD+ <=> (2S)-2-Isopropyl-3-oxosuccinate + NADH + H+ (R04426, EC 1.1.1.85). Catalysed by 3-isopropylmalate dehydrogenase: leuB (MTY59_54370). Then: 4-Methyl-2-oxopentanoate + CO2 <=> (2S)-2-Isopropyl-3-oxosuccinate (R01652). Non-enzymatic.

Isoleucine biosynthesis, pyruvate => 2-oxobutanoate (module M00535, partly present)
Step 1: Pyruvate => (R)-2-Methylmalate. Reaction R07399.
Step 2: (R)-2-Methylmalate => 2-Methylmaleate. (R)-2-Methylmalate <=> 2-Methylmaleate + H2O (R03896, EC 4.2.1.35). Catalysed by 3-isopropylmalate/(R)-2-methylmalate dehydratase large subunit: leuC; 3-isopropylmalate/(R)-2-methylmalate dehydratase small subunit: leuD.
Step 3: 2-Methylmaleate => D-erythro-3-Methylmalate. 2-Methylmaleate + H2O <=> D-erythro-3-Methylmalate (R03898, EC 4.2.1.35). Catalysed by 3-isopropylmalate/(R)-2-methylmalate dehydratase large subunit: leuC; 3-isopropylmalate/(R)-2-methylmalate dehydratase small subunit: leuD.
Step 4: D-erythro-3-Methylmalate => 2-Oxobutanoate. 2-Oxobutanoate + CO2 + NADH + H+ <=> D-erythro-3-Methylmalate + NAD+ (R00994, EC 1.1.1.85). Catalysed by 3-isopropylmalate dehydrogenase: leuB.

Further reactions
L-Aspartate => 4-Phospho-L-aspartate. ATP + L-Aspartate <=> ADP + 4-Phospho-L-aspartate (R00480, EC 2.7.2.4). Catalysed by aspartate kinase: ask (MTY59_22470).
4-Phospho-L-aspartate => L-Aspartate 4-semialdehyde. L-Aspartate 4-semialdehyde + Orthophosphate + NADP+ <=> 4-Phospho-L-aspartate + NADPH + H+ (R02291, EC 1.2.1.11). Catalysed by aspartate-semialdehyde dehydrogenase: asd (MTY59_22480).
2-Oxoglutarate <=> L-Glutamate. L-Alanine + 2-Oxoglutarate <=> Pyruvate + L-Glutamate (R00258, EC 2.6.1.2). Catalysed by alanine-synthesizing transaminase: aspC (MTY59_10420).
2-Oxoglutarate => Succinyl-CoA. 2 Reduced ferredoxin + Succinyl-CoA + CO2 + 2 H+ <=> 2 Oxidized ferredoxin + 2-Oxoglutarate + CoA (R01197, EC 1.2.7.11, 1.2.7.3). Catalysed by 2-oxoglutarate/2-oxoacid ferredoxin oxidoreductase subunit beta: korB (MTY59_34680).
2-Oxoglutarate => Succinyl-CoA. 2-Oxoglutarate + CoA + NAD+ <=> Succinyl-CoA + CO2 + NADH + H+ (R08549, EC 1.2.1.105). Catalysed by dihydrolipoyl dehydrogenase: lpdC (MTY59_09120); multifunctional 2-oxoglutarate metabolism enzyme: kgd (MTY59_32060).
2-Oxoadipate => Glutaryl-CoA. 2-Oxoadipate + CoA + NAD+ <=> Glutaryl-CoA + CO2 + NADH + H+ (R01933, EC 1.2.1.-). Catalysed by dihydrolipoyl dehydrogenase: lpdC.
Pyruvate => Acetyl-CoA. Pyruvate + CoA + NAD+ <=> Acetyl-CoA + CO2 + NADH + H+ (R00209, EC 1.2.1.104). Catalysed by dihydrolipoyl dehydrogenase: lpdC; pyruvate dehydrogenase E2 component (dihydrolipoyllysine-residue acetyltransferase): MTY59_38380.
Pyruvate => Acetyl-CoA. 2 Reduced ferredoxin + Acetyl-CoA + CO2 + 2 H+ <=> 2 Oxidized ferredoxin + Pyruvate + CoA (R01196, EC 1.2.7.11). Catalysed by 2-oxoglutarate/2-oxoacid ferredoxin oxidoreductase subunit beta: korB.
3-Methyl-2-oxobutanoic acid => 2-Methylpropanoyl-CoA. 3-Methyl-2-oxobutanoic acid + CoA + NAD+ <=> 2-Methylpropanoyl-CoA + CO2 + NADH + H+ (R01210, EC 1.2.1.25). Catalysed by 2-oxoisovalerate dehydrogenase E1 component subunit alpha: bkdA (MTY59_34320); 2-oxoisovalerate dehydrogenase E1 component subunit beta: bkdB (MTY59_34330); dihydrolipoyl dehydrogenase: lpdC; 2-oxoisovalerate dehydrogenase E2 component (dihydrolipoyl transacylase): bkdC (MTY59_34340).
2-Oxobutanoate <=> (S)-2-Aminobutanoate. (S)-2-Aminobutanoate + 2-Oxoglutarate <=> 2-Oxobutanoate + L-Glutamate (R10991, EC 2.6.1.42). Catalysed by branched-chain amino acid aminotransferase: ilvE.
(S)-3-Methyl-2-oxopentanoic acid => (S)-2-Methylbutanoyl-CoA. (S)-3-Methyl-2-oxopentanoic acid + CoA + NAD+ <=> (S)-2-Methylbutanoyl-CoA + CO2 + NADH + H+ (R03171, EC 1.2.1.25). Catalysed by 2-oxoisovalerate dehydrogenase E1 component subunit alpha: bkdA; 2-oxoisovalerate dehydrogenase E1 component subunit beta: bkdB; dihydrolipoyl dehydrogenase: lpdC; 2-oxoisovalerate dehydrogenase E2 component (dihydrolipoyl transacylase): bkdC.
alpha-Isopropylmalate => (2R,3S)-3-Isopropylmalate. (2R,3S)-3-Isopropylmalate <=> alpha-Isopropylmalate (R10170, EC 4.2.1.33). Catalysed by 3-isopropylmalate/(R)-2-methylmalate dehydratase large subunit: leuC; 3-isopropylmalate/(R)-2-methylmalate dehydratase small subunit: leuD.
(2R,3S)-3-Isopropylmalate => 4-Methyl-2-oxopentanoate. (2R,3S)-3-Isopropylmalate + NAD+ <=> 4-Methyl-2-oxopentanoate + CO2 + NADH + H+ (R10052, EC 1.1.1.85). Catalysed by 3-isopropylmalate dehydrogenase: leuB.
4-Methyl-2-oxopentanoate <=> L-Leucine. L-Leucine + 2-Oxoglutarate <=> 4-Methyl-2-oxopentanoate + L-Glutamate (R01090, EC 2.6.1.42). Catalysed by branched-chain amino acid aminotransferase: ilvE.
4-Methyl-2-oxopentanoate => 3-Methylbutanoyl-CoA. 4-Methyl-2-oxopentanoate + CoA + NAD+ <=> 3-Methylbutanoyl-CoA + CO2 + NADH + H+ (R01651, EC 1.2.1.25). Catalysed by 2-oxoisovalerate dehydrogenase E1 component subunit alpha: bkdA; 2-oxoisovalerate dehydrogenase E1 component subunit beta: bkdB; dihydrolipoyl dehydrogenase: lpdC; 2-oxoisovalerate dehydrogenase E2 component (dihydrolipoyl transacylase): bkdC.
2-(2'-Methylthio)ethylmalic acid <=> 3-(2'-Methylthio)ethylmalic acid (R08620, EC 4.2.1.170). Catalysed by 3-isopropylmalate/(R)-2-methylmalate dehydratase large subunit: leuC.
Links 2-Oxo-5-methylthiopentanoic acid and Homomethionine. 2-Oxo-5-methylthiopentanoic acid + L-Amino acid <=> Homomethionine + 2-Oxo acid (R08622, EC 2.6.1.-). Catalysed by branched-chain amino acid aminotransferase: ilvE.
2-(3'-Methylthio)propylmalic acid <=> 3-(3'-Methylthio)propylmalic acid (R08624, EC 4.2.1.170). Catalysed by 3-isopropylmalate/(R)-2-methylmalate dehydratase large subunit: leuC.
Links 2-Oxo-6-methylthiohexanoic acid and Dihomomethionine. 2-Oxo-6-methylthiohexanoic acid + L-Amino acid <=> Dihomomethionine + 2-Oxo acid (R08626, EC 2.6.1.-). Catalysed by branched-chain amino acid aminotransferase: ilvE.
2-(4'-Methylthio)butylmalic acid <=> 3-(4'-Methylthio)butylmalic acid (R08628, EC 4.2.1.170). Catalysed by 3-isopropylmalate/(R)-2-methylmalate dehydratase large subunit: leuC.
2-(5'-Methylthio)pentylmalic acid <=> 3-(5'-Methylthio)pentylmalic acid (R08634, EC 4.2.1.170). Catalysed by 3-isopropylmalate/(R)-2-methylmalate dehydratase large subunit: leuC.
2-(6'-Methylthio)hexylmalic acid <=> 3-(6'-Methylthio)hexylmalic acid (R08641, EC 4.2.1.170). Catalysed by 3-isopropylmalate/(R)-2-methylmalate dehydratase large subunit: leuC.
2-(7'-Methylthio)heptylmalic acid <=> 3-(7'-Methylthio)heptylmalic acid (R08645, EC 4.2.1.170). Catalysed by 3-isopropylmalate/(R)-2-methylmalate dehydratase large subunit: leuC.

Modules complete in this genome
Valine/isoleucine biosynthesis, pyruvate => valine / 2-oxobutanoate => isoleucine (M00019)
Ornithine biosynthesis, glutamate => ornithine (M00028)
Citrate cycle, first carbon oxidation, oxaloacetate => 2-oxoglutarate (M00010)
Citrate cycle, second carbon oxidation, 2-oxoglutarate => oxaloacetate (M00011)
Leucine biosynthesis, 2-oxoisovalerate => 2-oxoisocaproate (M00432)
